Streptomycin biosynthesis in Prevotella amnii CRIS 21A-A
Subsystem of 679191.3 (emmamglass/ProbioticsAndWomensHealth), a genome-scale metabolic model of Prevotella amnii CRIS 21A-A. It holds 5 reactions and 6 genes.
The model file names no subsystems; reactions are grouped by the subsystem or pathway that their identifiers have in BiGG, VMH, KEGG or MetaCyc, so a group may be only a fragment of its pathway.
Identifiers like pje:CRM71_04310 are KEGG genes, often of other species, which seem to stand in for this genome's matching genes.

1. Dttp:Alpha-D-Glucose-1-Phosphate Thymidylyltransferase (rxn33715_c), EC 2.7.7.24
   TTP + Glucose-1-phosphate ⇌ dTDPglucose + PPi  (cytosol)
   Genes: pje:CRM71_04310 or xyl:ET495_09035

2. Dtdp-Glucose 4,6-Dehydratase (rxn33182_c), EC 4.2.1.46
   dTDPglucose → dTDP-4-oxo-6-deoxy-D-glucose + H2O  (cytosol)
   Genes: pfus:ADJ77_08450

3. dTDP-4-dehydro-6-deoxy-D-glucose 3,5-epimerase (rxn02000_c), EC 5.1.3.13
   dTDP-4-oxo-6-deoxy-D-glucose ⇌ dTDP-4-oxo-L-rhamnose  (cytosol)
   Genes: pfus:ADJ77_08765

4. Dtdp-4-Dehydrorhamnose Reductase (rxn32259_c), EC 1.1.1.133
   NADPH + H+ + dTDP-4-oxo-L-rhamnose ⇌ dTDP-rhamnose + NADP  (cytosol)
   Genes: pmz:HMPREF0659_A5919

5. Hexokinase (rxn34232_c), EC 2.7.1.1, 2.7.1.2
   D-Glucose + ATP ⇌ ADP + H+ + D-glucose-6-phosphate  (cytosol)
   Genes: pfus:ADJ77_02720